Biosynthesis of secondary metabolites - Acinetobacter baumannii TYTH-1 (part 1 of 3)
KEGG pathway abh01110
Organism: Acinetobacter baumannii TYTH-1 (Prokaryotes > Bacteria > other Gammaproteobacteria > Acinetobacter)
Genes are placed on KEGG's reference pathway by orthology. The organism may not use every step.
Class: Pathway map

[Valine/isoleucine biosynthesis, pyruvate => valine / 2-oxobutanoate => isoleucine (module M00019, complete in this genome)]
1) Pyruvate <=> (S)-2-Acetolactate. (S)-2-Acetolactate + CO2 <=> 2 Pyruvate (R00226, EC 2.2.1.6). Catalysed by acetolactate synthase I/II/III large subunit: M3Q_1256, M3Q_795; acetolactate synthase I/III small subunit: M3Q_796.
2) (S)-2-Acetolactate <=> 3-Hydroxy-3-methyl-2-oxobutanoic acid (R05071, EC 1.1.1.86). Catalysed by ketol-acid reductoisomerase: M3Q_797.
3) 3-Hydroxy-3-methyl-2-oxobutanoic acid <=> (R)-2,3-Dihydroxy-3-methylbutanoate. (R)-2,3-Dihydroxy-3-methylbutanoate + NADP+ <=> 3-Hydroxy-3-methyl-2-oxobutanoic acid + NADPH + H+ (R04440, EC 1.1.1.86). Catalysed by ketol-acid reductoisomerase: M3Q_797.
  Alternative to steps 2-3: (S)-2-Acetolactate => (R)-2,3-Dihydroxy-3-methylbutanoate. (R)-2,3-Dihydroxy-3-methylbutanoate + NADP+ <=> (S)-2-Acetolactate + NADPH + H+ (R04439, EC 1.1.1.86). Catalysed by ketol-acid reductoisomerase: M3Q_797.
4) (R)-2,3-Dihydroxy-3-methylbutanoate <=> 3-Methyl-2-oxobutanoic acid. (R)-2,3-Dihydroxy-3-methylbutanoate <=> 3-Methyl-2-oxobutanoic acid + H2O (R04441, EC 4.2.1.9). Catalysed by dihydroxy-acid dehydratase: M3Q_197.
5) 3-Methyl-2-oxobutanoic acid <=> L-Valine. L-Valine + 2-Oxoglutarate <=> 3-Methyl-2-oxobutanoic acid + L-Glutamate (R01214, EC 2.6.1.42). Catalysed by branched-chain amino acid aminotransferase: M3Q_3392.
6) New starting compound: 2-Oxobutanoate <=> (S)-2-Aceto-2-hydroxybutanoate. Pyruvate + 2-Oxobutanoate <=> (S)-2-Aceto-2-hydroxybutanoate + CO2 (R08648, EC 2.2.1.6). Catalysed by acetolactate synthase I/II/III large subunit: M3Q_1256, M3Q_795; acetolactate synthase I/III small subunit: M3Q_796.
7) (S)-2-Aceto-2-hydroxybutanoate <=> (R)-3-Hydroxy-3-methyl-2-oxopentanoate (R05069, EC 1.1.1.86). Catalysed by ketol-acid reductoisomerase: M3Q_797.
8) (R)-3-Hydroxy-3-methyl-2-oxopentanoate <=> (R)-2,3-Dihydroxy-3-methylpentanoate. (R)-2,3-Dihydroxy-3-methylpentanoate + NADP+ <=> (R)-3-Hydroxy-3-methyl-2-oxopentanoate + NADPH + H+ (R05068, EC 1.1.1.86). Catalysed by ketol-acid reductoisomerase: M3Q_797.
9) (R)-2,3-Dihydroxy-3-methylpentanoate <=> (S)-3-Methyl-2-oxopentanoic acid. (R)-2,3-Dihydroxy-3-methylpentanoate <=> (S)-3-Methyl-2-oxopentanoic acid + H2O (R05070, EC 4.2.1.9). Catalysed by dihydroxy-acid dehydratase: M3Q_197.
10) (S)-3-Methyl-2-oxopentanoic acid <=> L-Isoleucine. L-Isoleucine + 2-Oxoglutarate <=> (S)-3-Methyl-2-oxopentanoic acid + L-Glutamate (R02199, EC 2.6.1.42). Catalysed by branched-chain amino acid aminotransferase: M3Q_3392.

[Histidine biosynthesis, PRPP => histidine (module M00026, complete in this genome)]
1) 5-Phospho-alpha-D-ribose 1-diphosphate <=> 1-(5-Phospho-D-ribosyl)-ATP. 1-(5-Phospho-D-ribosyl)-ATP + Diphosphate <=> ATP + 5-Phospho-alpha-D-ribose 1-diphosphate (R01071, EC 2.4.2.17). Catalysed by ATP phosphoribosyltransferase: M3Q_876; ATP phosphoribosyltransferase regulatory subunit: M3Q_1533.
2) 1-(5-Phospho-D-ribosyl)-ATP <=> Phosphoribosyl-AMP. 1-(5-Phospho-D-ribosyl)-ATP + H2O <=> Phosphoribosyl-AMP + Diphosphate (R04035, EC 3.6.1.31). Catalysed by phosphoribosyl-AMP cyclohydrolase / phosphoribosyl-ATP pyrophosphohydrolase: M3Q_604.
3) Phosphoribosyl-AMP <=> 5-(5-Phospho-D-ribosylaminoformimino)-1-(5-phosphoribosyl)-imidazole-4-carboxamide. Phosphoribosyl-AMP + H2O <=> 5-(5-Phospho-D-ribosylaminoformimino)-1-(5-phosphoribosyl)-imidazole-4-carboxamide (R04037, EC 3.5.4.19). Catalysed by phosphoribosyl-AMP cyclohydrolase / phosphoribosyl-ATP pyrophosphohydrolase: M3Q_604.
4) 5-(5-Phospho-D-ribosylaminoformimino)-1-(5-phosphoribosyl)-imidazole-4-carboxamide <=> N-(5'-Phospho-D-1'-ribulosylformimino)-5-amino-1-(5''-phospho-D-ribosyl)-4-imidazolecarboxamide (R04640, EC 5.3.1.16). Catalysed by phosphoribosylformimino-5-aminoimidazole carboxamide ribotide isomerase: M3Q_3671.
5) N-(5'-Phospho-D-1'-ribulosylformimino)-5-amino-1-(5''-phospho-D-ribosyl)-4-imidazolecarboxamide <=> D-erythro-1-(Imidazol-4-yl)glycerol 3-phosphate. N-(5'-Phospho-D-1'-ribulosylformimino)-5-amino-1-(5''-phospho-D-ribosyl)-4-imidazolecarboxamide + L-Glutamine <=> D-erythro-1-(Imidazol-4-yl)glycerol 3-phosphate + 1-(5'-Phosphoribosyl)-5-amino-4-imidazolecarboxamide + L-Glutamate (R04558, EC 4.3.2.10). Catalysed by imidazole glycerol-phosphate synthase subunit HisF: M3Q_3678; imidazole glycerol-phosphate synthase subunit HisH: M3Q_3668.
6) D-erythro-1-(Imidazol-4-yl)glycerol 3-phosphate <=> 3-(Imidazol-4-yl)-2-oxopropyl phosphate. D-erythro-1-(Imidazol-4-yl)glycerol 3-phosphate <=> 3-(Imidazol-4-yl)-2-oxopropyl phosphate + H2O (R03457, EC 4.2.1.19). Catalysed by imidazoleglycerol-phosphate dehydratase: M3Q_3667.
7) 3-(Imidazol-4-yl)-2-oxopropyl phosphate <=> L-Histidinol phosphate. L-Histidinol phosphate + 2-Oxoglutarate <=> 3-(Imidazol-4-yl)-2-oxopropyl phosphate + L-Glutamate (R03243, EC 2.6.1.9). Catalysed by histidinol-phosphate aminotransferase: M3Q_878.
8) L-Histidinol phosphate <=> L-Histidinol. L-Histidinol phosphate + H2O <=> L-Histidinol + Orthophosphate (R03013, EC 3.1.3.15). Catalysed by histidinol-phosphatase: M3Q_665.
9) L-Histidinol <=> L-Histidinal. L-Histidinol + NAD+ <=> L-Histidinal + NADH + H+ (R03012, EC 1.1.1.23). Catalysed by histidinol dehydrogenase: M3Q_877.
10) L-Histidinal <=> L-Histidine. L-Histidinal + H2O + NAD+ <=> L-Histidine + NADH + H+ (R01163, EC 1.1.1.23). Catalysed by histidinol dehydrogenase: M3Q_877.

[Heme biosynthesis, plants and bacteria, glutamate => heme (module M00121, complete in this genome)]
1) L-Glutamate <=> L-Glutamyl-tRNA(Glu). tRNA(Glu) + L-Glutamate + ATP <=> L-Glutamyl-tRNA(Glu) + Diphosphate + AMP (R05578, EC 6.1.1.17). Catalysed by glutamyl-tRNA synthetase: M3Q_3635.
2) L-Glutamyl-tRNA(Glu) <=> (S)-4-Amino-5-oxopentanoate. L-Glutamyl-tRNA(Glu) + NADPH + H+ <=> (S)-4-Amino-5-oxopentanoate + tRNA(Glu) + NADP+ (R04109, EC 1.2.1.70). Catalysed by glutamyl-tRNA reductase: M3Q_1037.
3) (S)-4-Amino-5-oxopentanoate <=> 5-Aminolevulinate. 5-Aminolevulinate <=> (S)-4-Amino-5-oxopentanoate (R02272, EC 5.4.3.8). Catalysed by glutamate-1-semialdehyde 2,1-aminomutase: M3Q_2976.
4) 5-Aminolevulinate <=> Porphobilinogen. 2 5-Aminolevulinate <=> Porphobilinogen + 2 H2O (R00036, EC 4.2.1.24). Catalysed by porphobilinogen synthase: M3Q_1102.
5) Porphobilinogen <=> Hydroxymethylbilane. 4 Porphobilinogen + H2O <=> Hydroxymethylbilane + 4 Ammonia (R00084, EC 2.5.1.61). Catalysed by hydroxymethylbilane synthase: M3Q_527.
6) Hydroxymethylbilane <=> Uroporphyrinogen III. Hydroxymethylbilane <=> Uroporphyrinogen III + H2O (R03165, EC 4.2.1.75). Catalysed by uroporphyrinogen-III synthase: M3Q_528.
7) Uroporphyrinogen III <=> Coproporphyrinogen III. Uroporphyrinogen III <=> Coproporphyrinogen III + 4 CO2 (R03197, EC 4.1.1.37). Catalysed by uroporphyrinogen decarboxylase: M3Q_2835.
8) Coproporphyrinogen III <=> Protoporphyrinogen IX. Coproporphyrinogen III + Oxygen <=> Protoporphyrinogen IX + 2 CO2 + 2 H2O (R03220, EC 1.3.3.3). Catalysed by coproporphyrinogen III oxidase: M3Q_3538.
9) Protoporphyrinogen IX => Protoporphyrin. Protoporphyrinogen IX + 3 Acceptor <=> Protoporphyrin + 3 Reduced acceptor (R12605, EC 1.3.99.-). Catalysed by protoporphyrinogen IX oxidase: M3Q_1058.
10) Protoporphyrin <=> Heme. Protoporphyrin + Fe2+ <=> Heme + 2 H+ (R00310, EC 4.98.1.1). Catalysed by protoporphyrin/coproporphyrin ferrochelatase: M3Q_636.

[Siroheme biosynthesis, glutamyl-tRNA => siroheme (module M00846, complete in this genome)]
1) L-Glutamyl-tRNA(Glu) <=> (S)-4-Amino-5-oxopentanoate. Reaction R04109 (M3Q_1037), as in step 2 of module M00121.
2) (S)-4-Amino-5-oxopentanoate <=> 5-Aminolevulinate. Reaction R02272 (M3Q_2976), as in step 3 of module M00121.
3) 5-Aminolevulinate <=> Porphobilinogen. Reaction R00036 (M3Q_1102), as in step 4 of module M00121.
4) Porphobilinogen <=> Hydroxymethylbilane. Reaction R00084 (M3Q_527), as in step 5 of module M00121.
5) Hydroxymethylbilane <=> Uroporphyrinogen III. Reaction R03165 (M3Q_528), as in step 6 of module M00121.
6) Uroporphyrinogen III <=> Precorrin 2. 2 S-Adenosyl-L-methionine + Uroporphyrinogen III <=> 2 S-Adenosyl-L-homocysteine + Precorrin 2 (R03194, EC 2.1.1.107). Catalysed by uroporphyrin-III C-methyltransferase / precorrin-2 dehydrogenase / sirohydrochlorin ferrochelatase: M3Q_3208.
7) Precorrin 2 <=> Sirohydrochlorin. Precorrin 2 + NAD+ <=> Sirohydrochlorin + NADH + H+ (R03947, EC 1.3.1.76). Catalysed by uroporphyrin-III C-methyltransferase / precorrin-2 dehydrogenase / sirohydrochlorin ferrochelatase: M3Q_3208.
8) Sirohydrochlorin <=> Siroheme. Siroheme + 2 H+ <=> Fe2+ + Sirohydrochlorin (R02864, EC 4.99.1.4). Catalysed by uroporphyrin-III C-methyltransferase / precorrin-2 dehydrogenase / sirohydrochlorin ferrochelatase: M3Q_3208.

[Shikimate pathway, phosphoenolpyruvate + erythrose-4P => chorismate (module M00022, complete in this genome)]
1) Phosphoenolpyruvate + D-Erythrose 4-phosphate <=> 2-Dehydro-3-deoxy-D-arabino-heptonate 7-phosphate. Phosphoenolpyruvate + D-Erythrose 4-phosphate + H2O <=> 2-Dehydro-3-deoxy-D-arabino-heptonate 7-phosphate + Orthophosphate (R01826, EC 2.5.1.54). Catalysed by 3-deoxy-7-phosphoheptulonate synthase: M3Q_2043, M3Q_2365.
2) 2-Dehydro-3-deoxy-D-arabino-heptonate 7-phosphate <=> 3-Dehydroquinate. 2-Dehydro-3-deoxy-D-arabino-heptonate 7-phosphate <=> 3-Dehydroquinate + Orthophosphate (R03083, EC 4.2.3.4). Catalysed by 3-dehydroquinate synthase: M3Q_3617.
3) 3-Dehydroquinate <=> 3-Dehydroshikimate. 3-Dehydroquinate <=> 3-Dehydroshikimate + H2O (R03084, EC 4.2.1.10). Catalysed by 3-dehydroquinate dehydratase I: M3Q_2341; 3-dehydroquinate dehydratase II: M3Q_2481.
4) 3-Dehydroshikimate <=> Shikimate. Shikimate + NADP+ <=> 3-Dehydroshikimate + NADPH + H+ (R02413, EC 1.1.1.25). Catalysed by shikimate dehydrogenase: M3Q_3539.
5) Shikimate <=> Shikimate 3-phosphate. ATP + Shikimate <=> ADP + Shikimate 3-phosphate (R02412, EC 2.7.1.71). Catalysed by shikimate kinase: M3Q_3618.
6) Shikimate 3-phosphate <=> 5-O-(1-Carboxyvinyl)-3-phosphoshikimate. Phosphoenolpyruvate + Shikimate 3-phosphate <=> Orthophosphate + 5-O-(1-Carboxyvinyl)-3-phosphoshikimate (R03460, EC 2.5.1.19). Catalysed by cyclohexadieny/prephenate dehydrogenase / 3-phosphoshikimate 1-carboxyvinyltransferase: M3Q_2741.
7) 5-O-(1-Carboxyvinyl)-3-phosphoshikimate <=> Chorismate. 5-O-(1-Carboxyvinyl)-3-phosphoshikimate <=> Chorismate + Orthophosphate (R01714, EC 4.2.3.5). Catalysed by chorismate synthase: M3Q_2081.

[Tryptophan biosynthesis, chorismate => tryptophan (module M00023, complete in this genome)]
1) Chorismate <=> Anthranilate. Chorismate + Ammonia <=> Anthranilate + Pyruvate + H2O (R00985, EC 4.1.3.27). Catalysed by anthranilate synthase component I: M3Q_538; anthranilate synthase component II: M3Q_2819. Alternatively: Chorismate + L-Glutamine <=> Anthranilate + Pyruvate + L-Glutamate (R00986, EC 4.1.3.27). Catalysed by anthranilate synthase component I: M3Q_538; anthranilate synthase component II: M3Q_2819.
2) Anthranilate <=> N-(5-Phospho-D-ribosyl)anthranilate. N-(5-Phospho-D-ribosyl)anthranilate + Diphosphate <=> Anthranilate + 5-Phospho-alpha-D-ribose 1-diphosphate (R01073, EC 2.4.2.18). Catalysed by anthranilate phosphoribosyltransferase: M3Q_2822.
3) N-(5-Phospho-D-ribosyl)anthranilate <=> 1-(2-Carboxyphenylamino)-1-deoxy-D-ribulose 5-phosphate (R03509, EC 5.3.1.24). Catalysed by phosphoribosylanthranilate isomerase: M3Q_3361.
4) 1-(2-Carboxyphenylamino)-1-deoxy-D-ribulose 5-phosphate <=> Indoleglycerol phosphate. 1-(2-Carboxyphenylamino)-1-deoxy-D-ribulose 5-phosphate <=> Indoleglycerol phosphate + CO2 + H2O (R03508, EC 4.1.1.48). Catalysed by indole-3-glycerol phosphate synthase: M3Q_2823.
5) Indoleglycerol phosphate <=> L-Tryptophan. L-Serine + Indoleglycerol phosphate <=> L-Tryptophan + D-Glyceraldehyde 3-phosphate + H2O (R02722, EC 4.2.1.20). Catalysed by tryptophan synthase alpha chain: M3Q_3355; tryptophan synthase beta chain: M3Q_2079, M3Q_3360.

[Glyoxylate cycle (module M00012, complete in this genome)]
1) Acetyl-CoA + Oxaloacetate <=> Citrate. Citrate + CoA <=> Acetyl-CoA + H2O + Oxaloacetate (R00351, EC 2.3.3.1, 2.3.3.5). Catalysed by citrate synthase: M3Q_3193; 2-methylcitrate synthase: M3Q_311.
2) Citrate <=> cis-Aconitate. Citrate <=> cis-Aconitate + H2O (R01325, EC 4.2.1.3). Catalysed by aconitate hydratase: M3Q_806; aconitate hydratase 2 / 2-methylisocitrate dehydratase: M3Q_2577.
3) cis-Aconitate <=> Isocitrate. Isocitrate <=> cis-Aconitate + H2O (R01900, EC 4.2.1.3). Catalysed by aconitate hydratase: M3Q_806; aconitate hydratase 2 / 2-methylisocitrate dehydratase: M3Q_2577.
4) Isocitrate <=> Glyoxylate. Isocitrate <=> Succinate + Glyoxylate (R00479, EC 4.1.3.1). Catalysed by isocitrate/methylisocitrate lyase: M3Q_1306.
5) Acetyl-CoA + Glyoxylate <=> (S)-Malate. (S)-Malate + CoA <=> Acetyl-CoA + H2O + Glyoxylate (R00472, EC 2.3.3.9). Catalysed by malate synthase: M3Q_1979.
6) (S)-Malate <=> Oxaloacetate. (S)-Malate + NAD+ <=> Oxaloacetate + NADH + H+ (R00342, EC 1.1.1.37). Catalysed by malate dehydrogenase: M3Q_3453.

[Threonine biosynthesis, aspartate => homoserine => threonine (module M00018, complete in this genome)]
1) L-Aspartate <=> 4-Phospho-L-aspartate. ATP + L-Aspartate <=> ADP + 4-Phospho-L-aspartate (R00480, EC 2.7.2.4). Catalysed by aspartate kinase: M3Q_1530.
2) 4-Phospho-L-aspartate <=> L-Aspartate 4-semialdehyde. L-Aspartate 4-semialdehyde + Orthophosphate + NADP+ <=> 4-Phospho-L-aspartate + NADPH + H+ (R02291, EC 1.2.1.11). Catalysed by aspartate-semialdehyde dehydrogenase: M3Q_682.
3) L-Aspartate 4-semialdehyde <=> L-Homoserine. L-Homoserine + NAD+ <=> L-Aspartate 4-semialdehyde + NADH + H+ (R01773, EC 1.1.1.3). Catalysed by homoserine dehydrogenase: M3Q_2097, M3Q_505. Alternatively: L-Homoserine + NADP+ <=> L-Aspartate 4-semialdehyde + NADPH + H+ (R01775, EC 1.1.1.3). Catalysed by homoserine dehydrogenase: M3Q_2097, M3Q_505.
4) L-Homoserine <=> O-Phospho-L-homoserine. ATP + L-Homoserine <=> ADP + O-Phospho-L-homoserine (R01771, EC 2.7.1.39). Catalysed by phosphoserine / homoserine phosphotransferase: M3Q_3254; homoserine kinase type II: M3Q_3677.
5) O-Phospho-L-homoserine <=> L-Threonine. O-Phospho-L-homoserine + H2O <=> L-Threonine + Orthophosphate (R01466, EC 4.2.3.1). Catalysed by threonine synthase: M3Q_504.

[Leucine biosynthesis, 2-oxoisovalerate => 2-oxoisocaproate (module M00432, complete in this genome)]
1) 3-Methyl-2-oxobutanoic acid + Acetyl-CoA <=> alpha-Isopropylmalate. alpha-Isopropylmalate + CoA <=> Acetyl-CoA + 3-Methyl-2-oxobutanoic acid + H2O (R01213, EC 2.3.3.13). Catalysed by 2-isopropylmalate synthase: M3Q_728.
2) alpha-Isopropylmalate <=> (2R,3S)-3-Isopropylmalate. alpha-Isopropylmalate <=> 2-Isopropylmaleate + H2O (R03968, EC 4.2.1.33). Catalysed by 3-isopropylmalate/(R)-2-methylmalate dehydratase large subunit: M3Q_670; 3-isopropylmalate/(R)-2-methylmalate dehydratase small subunit: M3Q_671. Then: (2R,3S)-3-Isopropylmalate <=> 2-Isopropylmaleate + H2O (R04001, EC 4.2.1.33). Catalysed by 3-isopropylmalate/(R)-2-methylmalate dehydratase large subunit: M3Q_670; 3-isopropylmalate/(R)-2-methylmalate dehydratase small subunit: M3Q_671.
3) (2R,3S)-3-Isopropylmalate => 4-Methyl-2-oxopentanoate. (2R,3S)-3-Isopropylmalate + NAD+ <=> (2S)-2-Isopropyl-3-oxosuccinate + NADH + H+ (R04426, EC 1.1.1.85). Catalysed by 3-isopropylmalate dehydrogenase: M3Q_673. Then: 4-Methyl-2-oxopentanoate + CO2 <=> (2S)-2-Isopropyl-3-oxosuccinate (R01652). Non-enzymatic.

[Phenylalanine biosynthesis, chorismate => phenylpyruvate => phenylalanine (module M00024, complete in this genome)]
1) Chorismate <=> Prephenate (R01715, EC 5.4.99.5). Catalysed by chorismate mutase: M3Q_2536; chorismate mutase / prephenate dehydratase: M3Q_2742.
2) Prephenate <=> Phenylpyruvate. Prephenate <=> Phenylpyruvate + H2O + CO2 (R01373, EC 4.2.1.51). Catalysed by chorismate mutase / prephenate dehydratase: M3Q_2742.
3) Phenylpyruvate <=> L-Phenylalanine. L-Phenylalanine + 2-Oxoglutarate <=> Phenylpyruvate + L-Glutamate (R00694, EC 2.6.1.1, 2.6.1.57, 2.6.1.9). Catalysed by aspartate aminotransferase: M3Q_3020; histidinol-phosphate aminotransferase: M3Q_878; aromatic-amino-acid transaminase: M3Q_308.

[Tyrosine biosynthesis, chorismate => arogenate => tyrosine (module M00040, complete in this genome)]
1) Chorismate <=> Prephenate. Reaction R01715 (M3Q_2536, M3Q_2742), as in step 1 of module M00024.
2) Prephenate <=> L-Arogenate. Oxaloacetate + L-Arogenate <=> L-Aspartate + Prephenate (R01731, EC 2.6.1.57). Catalysed by aromatic-amino-acid transaminase: M3Q_308.
3) L-Arogenate <=> L-Tyrosine. L-Arogenate + NAD+ <=> L-Tyrosine + CO2 + NADH + H+ (R00732, EC 1.3.1.43). Catalysed by cyclohexadieny/prephenate dehydrogenase / 3-phosphoshikimate 1-carboxyvinyltransferase: M3Q_2741.

[Riboflavin biosynthesis, plants and bacteria, GTP => riboflavin/FMN/FAD (module M00125, partly present)]
1) GTP <=> 2,5-Diamino-6-(5-phospho-D-ribosylamino)pyrimidin-4(3H)-one. GTP + 4 H2O <=> Formate + 2,5-Diamino-6-(5-phospho-D-ribosylamino)pyrimidin-4(3H)-one + 2 Orthophosphate (R00425, EC 3.5.4.25). Catalysed by 3,4-dihydroxy 2-butanone 4-phosphate synthase / GTP cyclohydrolase II: M3Q_133.
2) 2,5-Diamino-6-(5-phospho-D-ribosylamino)pyrimidin-4(3H)-one <=> 5-Amino-6-(5'-phosphoribosylamino)uracil. 2,5-Diamino-6-(5-phospho-D-ribosylamino)pyrimidin-4(3H)-one + H2O <=> 5-Amino-6-(5'-phosphoribosylamino)uracil + Ammonia (R03459, EC 3.5.4.26). Catalysed by diaminohydroxyphosphoribosylaminopyrimidine deaminase / 5-amino-6-(5-phosphoribosylamino)uracil reductase: M3Q_489.
3) 5-Amino-6-(5'-phosphoribosylamino)uracil <=> 5-Amino-6-(5'-phospho-D-ribitylamino)uracil. 5-Amino-6-(5'-phospho-D-ribitylamino)uracil + NADP+ <=> 5-Amino-6-(5'-phosphoribosylamino)uracil + NADPH + H+ (R03458, EC 1.1.1.193). Catalysed by diaminohydroxyphosphoribosylaminopyrimidine deaminase / 5-amino-6-(5-phosphoribosylamino)uracil reductase: M3Q_489.
4) 5-Amino-6-(5'-phospho-D-ribitylamino)uracil <=> 5-Amino-6-(1-D-ribitylamino)uracil. Reaction R07280. No gene is listed for this step.
5) New starting compound: D-Ribulose 5-phosphate <=> L-3,4-Dihydroxybutan-2-one 4-phosphate. D-Ribulose 5-phosphate <=> L-3,4-Dihydroxybutan-2-one 4-phosphate + Formate (R07281, EC 4.1.99.12). Catalysed by 3,4-dihydroxy 2-butanone 4-phosphate synthase: M3Q_1027; 3,4-dihydroxy 2-butanone 4-phosphate synthase / GTP cyclohydrolase II: M3Q_133.
6) 5-Amino-6-(1-D-ribitylamino)uracil + L-3,4-Dihydroxybutan-2-one 4-phosphate <=> 6,7-Dimethyl-8-(D-ribityl)lumazine. 5-Amino-6-(1-D-ribitylamino)uracil + L-3,4-Dihydroxybutan-2-one 4-phosphate <=> 6,7-Dimethyl-8-(D-ribityl)lumazine + 2 H2O + Orthophosphate (R04457, EC 2.5.1.78). Catalysed by 6,7-dimethyl-8-ribityllumazine synthase: M3Q_134.
7) 6,7-Dimethyl-8-(D-ribityl)lumazine <=> Riboflavin. 2 6,7-Dimethyl-8-(D-ribityl)lumazine <=> Riboflavin + 5-Amino-6-(1-D-ribitylamino)uracil (R00066, EC 2.5.1.9). Catalysed by riboflavin synthase: M3Q_491.
8) Riboflavin <=> FMN. ATP + Riboflavin <=> ADP + FMN (R00549, EC 2.7.1.26). Catalysed by riboflavin kinase / FMN adenylyltransferase: M3Q_253.
9) FMN <=> FAD. ATP + FMN <=> Diphosphate + FAD (R00161, EC 2.7.7.2). Catalysed by riboflavin kinase / FMN adenylyltransferase: M3Q_253.

[Ubiquinone biosynthesis, prokaryotes, chorismate (+ polyprenyl-PP) => ubiquinol (module M00117, partly present)]
1) Chorismate <=> 4-Hydroxybenzoate. 4-Hydroxybenzoate + Pyruvate <=> Chorismate (R01302, EC 4.1.3.40). Catalysed by chorismate lyase: M3Q_2815.
2) 4-Hydroxybenzoate + all-trans-Polyprenyl diphosphate <=> 4-Hydroxy-3-polyprenylbenzoate. all-trans-Polyprenyl diphosphate + 4-Hydroxybenzoate <=> 4-Hydroxy-3-polyprenylbenzoate + Diphosphate (R05000, EC 2.5.1.39). Catalysed by 4-hydroxybenzoate polyprenyltransferase: M3Q_2814.
3) 4-Hydroxy-3-polyprenylbenzoate <=> 2-Polyprenylphenol. Reaction R04985. No gene is listed for this step.
4) 2-Polyprenylphenol <=> 2-Polyprenyl-6-hydroxyphenol. 2-Polyprenylphenol + NADPH + H+ + Oxygen <=> 2-Polyprenyl-6-hydroxyphenol + NADP+ + H2O (R08768, EC 1.14.13.240). Catalysed by 2-polyprenylphenol 6-hydroxylase: M3Q_1463.
5) 2-Polyprenyl-6-hydroxyphenol <=> 2-Polyprenyl-6-methoxyphenol. 2-Polyprenyl-6-hydroxyphenol + S-Adenosyl-L-methionine <=> 2-Polyprenyl-6-methoxyphenol + S-Adenosyl-L-homocysteine (R08769, EC 2.1.1.222). Catalysed by 2-polyprenyl-6-hydroxyphenyl methylase / 3-demethylubiquinone-9 3-methyltransferase: M3Q_267.
6) 2-Polyprenyl-6-methoxyphenol <=> 2-Methoxy-6-all-trans-polyprenyl-1,4-benzoquinol. 2-Polyprenyl-6-methoxyphenol + Oxygen <=> 2-Methoxy-6-all-trans-polyprenyl-1,4-benzoquinol + H2O (R12658, EC 1.14.13.-). Catalysed by 2-octaprenyl-6-methoxyphenol hydroxylase: M3Q_1462.
7) 2-Methoxy-6-all-trans-polyprenyl-1,4-benzoquinol <=> 5-Methoxy-2-methyl-3-(all-trans-polyprenyl)benzene-1,4-diol. S-Adenosyl-L-methionine + 2-Methoxy-6-all-trans-polyprenyl-1,4-benzoquinol <=> S-Adenosyl-L-homocysteine + 5-Methoxy-2-methyl-3-(all-trans-polyprenyl)benzene-1,4-diol (R09737, EC 2.1.1.201). Catalysed by demethylmenaquinone methyltransferase / 2-methoxy-6-polyprenyl-1,4-benzoquinol methylase: M3Q_608.
8) 5-Methoxy-2-methyl-3-(all-trans-polyprenyl)benzene-1,4-diol <=> 3-Demethylubiquinol. 5-Methoxy-2-methyl-3-(all-trans-polyprenyl)benzene-1,4-diol + Reduced acceptor + Oxygen <=> 3-Demethylubiquinol + Acceptor + H2O (R12067, EC 1.14.99.60). Catalysed by 3-demethoxyubiquinol 3-hydroxylase: M3Q_2582.
9) 3-Demethylubiquinol <=> Ubiquinol. S-Adenosyl-L-methionine + 3-Demethylubiquinol <=> S-Adenosyl-L-homocysteine + Ubiquinol (R12657, EC 2.1.1.64). Catalysed by 2-polyprenyl-6-hydroxyphenyl methylase / 3-demethylubiquinone-9 3-methyltransferase: M3Q_267.

[C5 isoprenoid biosynthesis, non-mevalonate pathway (module M00096, partly present)]
1) D-Glyceraldehyde 3-phosphate + Pyruvate <=> 1-Deoxy-D-xylulose 5-phosphate. Pyruvate + D-Glyceraldehyde 3-phosphate <=> 1-Deoxy-D-xylulose 5-phosphate + CO2 (R05636, EC 2.2.1.7). Catalysed by 1-deoxy-D-xylulose-5-phosphate synthase: M3Q_3536.
2) 1-Deoxy-D-xylulose 5-phosphate <=> 2-C-Methyl-D-erythritol 4-phosphate. 2-C-Methyl-D-erythritol 4-phosphate + NADP+ <=> 1-Deoxy-D-xylulose 5-phosphate + NADPH + H+ (R05688, EC 1.1.1.267). Catalysed by 1-deoxy-D-xylulose-5-phosphate reductoisomerase: M3Q_2440.
3) 2-C-Methyl-D-erythritol 4-phosphate <=> 4-(Cytidine 5'-diphospho)-2-C-methyl-D-erythritol. 2-C-Methyl-D-erythritol 4-phosphate + CTP <=> 4-(Cytidine 5'-diphospho)-2-C-methyl-D-erythritol + Diphosphate (R05633, EC 2.7.7.60). Catalysed by 2-C-methyl-D-erythritol 4-phosphate cytidylyltransferase: M3Q_2351.
4) 4-(Cytidine 5'-diphospho)-2-C-methyl-D-erythritol <=> 2-Phospho-4-(cytidine 5'-diphospho)-2-C-methyl-D-erythritol. 4-(Cytidine 5'-diphospho)-2-C-methyl-D-erythritol + ATP <=> 2-Phospho-4-(cytidine 5'-diphospho)-2-C-methyl-D-erythritol + ADP (R05634, EC 2.7.1.148). Catalysed by 4-diphosphocytidyl-2-C-methyl-D-erythritol kinase: M3Q_1034.
5) 2-Phospho-4-(cytidine 5'-diphospho)-2-C-methyl-D-erythritol <=> 2-C-Methyl-D-erythritol 2,4-cyclodiphosphate. 2-Phospho-4-(cytidine 5'-diphospho)-2-C-methyl-D-erythritol <=> 2-C-Methyl-D-erythritol 2,4-cyclodiphosphate + CMP (R05637, EC 4.6.1.12). Catalysed by 2-C-methyl-D-erythritol 2,4-cyclodiphosphate synthase: M3Q_2451.
6) 2-C-Methyl-D-erythritol 2,4-cyclodiphosphate <=> 1-Hydroxy-2-methyl-2-butenyl 4-diphosphate. 2-C-Methyl-D-erythritol 2,4-cyclodiphosphate + 2 Reduced ferredoxin <=> 1-Hydroxy-2-methyl-2-butenyl 4-diphosphate + H2O + 2 Oxidized ferredoxin (R08689, EC 1.17.7.1). Catalysed by (E)-4-hydroxy-3-methylbut-2-enyl-diphosphate synthase: M3Q_756. Alternatively: 1-Hydroxy-2-methyl-2-butenyl 4-diphosphate + H2O + Oxidized flavodoxin <=> 2-C-Methyl-D-erythritol 2,4-cyclodiphosphate + Reduced flavodoxin (R10859, EC 1.17.7.3). Catalysed by (E)-4-hydroxy-3-methylbut-2-enyl-diphosphate synthase: M3Q_756.
7) 1-Hydroxy-2-methyl-2-butenyl 4-diphosphate <=> Isopentenyl diphosphate. 1-Hydroxy-2-methyl-2-butenyl 4-diphosphate + 2 Reduced ferredoxin + 2 H+ <=> Isopentenyl diphosphate + 2 Oxidized ferredoxin + H2O (R05884, EC 1.17.7.4). Catalysed by 4-hydroxy-3-methylbut-2-en-1-yl diphosphate reductase: M3Q_3600.
8) Isopentenyl diphosphate <=> Dimethylallyl diphosphate. Reaction R01123. No gene is listed for this step.

[Lysine biosynthesis, DAP aminotransferase pathway, aspartate => lysine (module M00527, partly present)]
1) L-Aspartate <=> 4-Phospho-L-aspartate. Reaction R00480 (M3Q_1530), as in step 1 of module M00018.
2) 4-Phospho-L-aspartate <=> L-Aspartate 4-semialdehyde. Reaction R02291 (M3Q_682), as in step 2 of module M00018.
3) L-Aspartate 4-semialdehyde <=> (2S,4S)-4-Hydroxy-2,3,4,5-tetrahydrodipicolinate. L-Aspartate 4-semialdehyde + Pyruvate <=> (2S,4S)-4-Hydroxy-2,3,4,5-tetrahydrodipicolinate + H2O (R10147, EC 4.3.3.7). Catalysed by 4-hydroxy-tetrahydrodipicolinate synthase: M3Q_1208, M3Q_163, M3Q_419, M3Q_438.
